iMK1208_HW_corrected (Streptomyces_coelicolor-GEM): Purine and Pyrimidine Biosynthesis
Organism: Streptomyces coelicolor A3(2)
21 reactions and 23 genes.

- L-Aspartate + GTP + IMP → 2 H+ + Phosphate + GDP + N6-(1,2-Dicarboxyethyl)-AMP in the cytoplasm. adenylosuccinate synthase (EC 6.3.4.4), encoded by SCO3629.
- N6-(1,2-Dicarboxyethyl)-AMP ⇌ AMP + Fumarate in the cytoplasm. adenylsuccinate lyase (EC 4.3.2.2), encoded by SCO1254.
- (S)-2-[5-Amino-1-(5-phospho-D-ribosyl)imidazole-4-carboxamido]succinate ⇌ Fumarate + 5-Amino-1-(5-Phospho-D-ribosyl)imidazole-4-carboxamide in the cytoplasm. adenylosuccinate lyase (EC 4.3.2.2), encoded by SCO1254.
- 10-Formyltetrahydrofolate + 5-Amino-1-(5-Phospho-D-ribosyl)imidazole-4-carboxamide ⇌ 5,6,7,8-Tetrahydrofolate + 5-Formamido-1-(5-phospho-D-ribosyl)imidazole-4-carboxamide in the cytoplasm. phosphoribosylaminoimidazolecarboxamide formyltransferase (EC 2.1.2.3), encoded by SCO4814.
- H2O + IMP ⇌ 5-Formamido-1-(5-phospho-D-ribosyl)imidazole-4-carboxamide in the cytoplasm. IMP cyclohydrolase (EC 3.5.4.10), encoded by SCO4814.
- 10-Formyltetrahydrofolate + N1-(5-Phospho-D-ribosyl)glycinamide ⇌ H+ + 5,6,7,8-Tetrahydrofolate + N2-Formyl-N1-(5-phospho-D-ribosyl)glycinamide in the cytoplasm. phosphoribosylglycinamide formyltransferase (EC 2.1.2.2), encoded by SCO4813.
- H2O + ATP + L-Glutamine + N2-Formyl-N1-(5-phospho-D-ribosyl)glycinamide → H+ + L-Glutamate + ADP + Phosphate + 2-(Formamido)-N1-(5-phospho-D-ribosyl)acetamidine in the cytoplasm. phosphoribosylformylglycinamidine synthase (EC 6.3.5.3), encoded by SCO4077 and SCO4078 and SCO4079.
- ATP + 2-(Formamido)-N1-(5-phospho-D-ribosyl)acetamidine → 2 H+ + ADP + Phosphate + 5-amino-1-(5-phospho-D-ribosyl)imidazole in the cytoplasm. phosphoribosylaminoimidazole synthase (EC 6.3.3.1), encoded by SCO4087.
- CO2 + 5-amino-1-(5-phospho-D-ribosyl)imidazole ⇌ H+ + 5-amino-1-(5-phospho-D-ribosyl)imidazole-4-carboxylate in the cytoplasm. phosphoribosylaminoimidazole carboxylase (EC 4.1.1.21), encoded by SCO3059 and SCO3060.
- L-Aspartate + ATP + 5-amino-1-(5-phospho-D-ribosyl)imidazole-4-carboxylate → H+ + ADP + Phosphate + (S)-2-[5-Amino-1-(5-phospho-D-ribosyl)imidazole-4-carboxamido]succinate in the cytoplasm. phosphoribosylaminoimidazolesuccinocarboxamide synthase (EC 6.3.2.6), encoded by SCO4071.
- L-Aspartate + Carbamoyl phosphate → H+ + Phosphate + N-Carbamoyl-L-aspartate in the cytoplasm. aspartate carbamoyltransferase (EC 2.1.3.2), encoded by SCO1487.
- H2O + (S)-Dihydroorotate ⇌ H+ + N-Carbamoyl-L-aspartate in the cytoplasm. dihydroorotase (EC 3.5.2.3), encoded by SCO1486.
- Ammonium + ATP + UTP → 2 H+ + ADP + Phosphate + CTP in the cytoplasm. CTP synthase (NH3) (EC 6.3.4.2), encoded by SCO1776.
- H2O + ATP + L-Glutamine + UTP → 2 H+ + L-Glutamate + ADP + Phosphate + CTP in the cytoplasm. CTP synthase (glutamine) (EC 6.3.4.2), encoded by SCO1776.
- Menaquinone 9 + (S)-Dihydroorotate → Menaquinol 9 + Orotate in the cytoplasm. dihydroorotic acid (menaquinone-9) (EC 1.3.3.1), encoded by SCO1482.
- Diphosphate + Orotidine 5'-phosphate ⇌ 5-Phospho-alpha-D-ribose 1-diphosphate + Orotate in the cytoplasm. orotate phosphoribosyltransferase (EC 2.4.2.10), encoded by SCO3650.
- H2O + L-Glutamine + 5-Phospho-alpha-D-ribose 1-diphosphate → L-Glutamate + Diphosphate + 5-Phospho-beta-D-ribosylamine in the cytoplasm. glutamine phosphoribosyldiphosphate amidotransferase (EC 2.4.2.14), encoded by SCO4086.
- ATP + Glycine + 5-Phospho-beta-D-ribosylamine ⇌ H+ + ADP + Phosphate + N1-(5-Phospho-D-ribosyl)glycinamide in the cytoplasm. phosphoribosylglycinamide synthase (EC 6.3.4.13), encoded by SCO4068.
- H2O + Nicotinamide adenine dinucleotide + IMP → H+ + Nicotinamide adenine dinucleotide - reduced + Xanthosine 5'-phosphate in the cytoplasm. IMP dehydrogenase (EC 1.1.1.205), encoded by (SCO4770 and SCO4771) or SCO1461.
- H2O + ATP + L-Glutamine + Xanthosine 5'-phosphate → 2 H+ + L-Glutamate + AMP + Diphosphate + GMP in the cytoplasm. GMP synthase (EC 6.3.5.2), encoded by SCO4785.
- H+ + Orotidine 5'-phosphate → CO2 + UMP in the cytoplasm. orotidine-5'-phosphate decarboxylase (EC 4.1.1.23), encoded by SCO1481.